One subsystem of Mycoplasma genitalium G-37 (ModelSEED/ProjectNotebooks), a genome-scale metabolic model of Mycoplasmoides genitalium: 27 reactions and 12 genes.
The model file names no subsystems; reactions are grouped by the subsystem or pathway that their identifiers have in BiGG, VMH, KEGG or MetaCyc, so a group may be only a fragment of its pathway.

reaction | equation | compartment | EC | gene rule | PMID
dGTP triphosphohydrolase | H2O + dGTP <=> Triphosphate + Deoxyguanosine + H+ | cytosol | 3.1.5.1 | peg_474 | -
ATP:deoxyguanosine 5'-phosphotransferase | Deoxyguanosine + ATP <=> dGMP + ADP | cytosol | 2.7.1.113 | peg_276 | -
ATP:(d)GMP phosphotransferase | dGMP + ATP <=> ADP + dGDP | cytosol | 2.7.4.12, 2.7.4.8 | peg_109 | -
Deoxyguanosine:orthophosphate ribosyltransferase | Deoxyguanosine + H+ + Phosphate <=> Guanine + deoxyribose-1-phosphate | cytosol | 2.4.2.1, 2.4.2.4 | peg_49 | -
GMP:pyrophosphate phosphoribosyltransferase | Guanine + PRPP => PPi + GMP | cytosol | 2.4.2.22, 2.4.2.7, 2.4.2.8 | peg_471 | -
ATP:(d)GMP phosphotransferase | GMP + ATP <=> GDP + ADP | cytosol | 2.7.4.8 | peg_109 | -
guanosine:orthophosphate ribosyltransferase | H+ + Phosphate + Guanosine <=> Ribose 1-phosphate + Guanine | cytosol | 2.4.2.1, 2.4.2.15 | peg_49 | -
inosine:orthophosphate ribosyltransferase | H+ + Inosine + Phosphate <=> Ribose 1-phosphate + HYXN | cytosol | 2.4.2.1, 2.4.2.15 | peg_49 | -
IMP:pyrophosphate phosphoribosyltransferase | PRPP + HYXN => PPi + IMP | cytosol | 2.4.2.8 | peg_471 | -
IMP:NAD+ oxidoreductase | H2O + IMP + NAD <=> XMP + NADH + H+ | cytosol | 1.1.1.205 | GAP | -
Xanthosine-5'-phosphate:L-glutamine amido-ligase (AMP-forming) | XMP + H2O + ATP + L-Glutamine => PPi + L-Glutamate + AMP + GMP + H+ | cytosol | 6.3.5.2 | GAP | -
Deoxyinosine:orthophosphate ribosyltransferase | Deoxyinosine + H+ + Phosphate <=> HYXN + deoxyribose-1-phosphate | cytosol | 2.4.2.1, 2.4.2.4 | peg_49 | -
Deoxyadenosine:orthophosphate ribosyltransferase | H+ + Phosphate + Deoxyadenosine <=> Adenine + deoxyribose-1-phosphate | cytosol | 2.4.2.1 | peg_49 | -
Adenosine:orthophosphate ribosyltransferase | Adenosine + H+ + Phosphate <=> Ribose 1-phosphate + Adenine | cytosol | 2.4.2.1 | peg_49 | -
AMP:pyrophosphate phosphoribosyltransferase | Adenine + PRPP => PPi + AMP | cytosol | 2.4.2.7, 2.4.2.8 | peg_284 | -
Adenine aminohydrolase | H2O + Adenine + H+ => HYXN + NH3 | cytosol | 3.5.4.2 | GAP | -
Xanthosine:orthophosphate ribosyltransferase | Xanthosine + H+ + Phosphate <=> XAN + Ribose 1-phosphate | cytosol | 2.4.2.-, 2.4.2.1 | peg_49 | -
XMP:pyrophosphate phosphoribosyltransferase | XAN + PRPP => XMP + PPi | cytosol | 2.4.2.22, 2.4.2.8 | peg_471 | -
Ribonucleotide reductase: GDP | GDP + trdrd => H2O + trdox + dGDP | cytosol | 1.17.4.1 | peg_235 and peg_236 and peg_237 | -
Ribonucleotide reductase: ADP | ADP + trdrd => H2O + dADP + trdox | cytosol | 1.17.4.1 | peg_235 and peg_236 and peg_237 | -
ATP:AMP phosphotransferase | ATP + dAMP <=> dADP + ADP | cytosol | 2.7.4.11, 2.7.4.3 | peg_174 | -
ATP:GTP 3'-pyrophosphotransferase | GTP + ATP <=> AMP + Guanosine 5'-triphosphate,3'-diphosphate | cytosol | 2.7.6.5 | peg_286 | -
ATP phosphohydrolase (protein-secreting) | H2O + ATP => ADP + H+ + Phosphate | cytosol | 3.6.1.15, 3.6.1.3, 3.6.1.5 | none (spontaneous) | -
ATP:AMP phosphotransferase | AMP + ATP <=> 2 ADP | cytosol | 2.7.4.3 | peg_174 | -
rxn04457 | 5-Hydroxy-2-oxo-4-ureido-2,5-dihydro-1H-imidazole-5-carboxylate + H+ => CO2 + (R)-Allantoin | cytosol | - | none (spontaneous) | -
rxn04456 | 5-Hydroxy-2-oxo-4-ureido-2,5-dihydro-1H-imidazole-5-carboxylate + H+ => CO2 + (S)(+)-Allantoin_C4H6N4O3 | cytosol | 4.1.1.- | none (spontaneous) | -
ATP:deoxyadenosine 5'-phosphotransferase | ATP + Deoxyadenosine <=> ADP + dAMP | cytosol | 2.7.1.76 | peg_276 | -

Subsystem: Purine metabolism